Organism: Homo sapiens
Category: Metabolic

Reactions and transport:
1. NADH + Dihydroxyacetone phosphate + Hydrogen Ion => NAD + Glycerol 3-phosphate; enzyme: Glycerol-3-phosphate dehydrogenase [NAD(+)], cytoplasmic (GPD1)
2. Anteisopentacosanoyl-CoA + Glycerol 3-phosphate => Coenzyme A + LPA(a-25:0/0:0); enzyme: Glycerol-3-phosphate acyltransferase 1, mitochondrial (GPAM)
3. LPA(a-25:0/0:0) + Stearoyl-CoA => Coenzyme A + PA(a-25:0/18:0); enzyme: 1-acyl-sn-glycerol-3-phosphate acyltransferase alpha (AGPAT1)
4. Water + PA(a-25:0/18:0) => DG(a-25:0/18:0/0:0) + Phosphate; enzyme: Phosphatidate phosphatase LPIN1 (LPIN1)
5. DG(a-25:0/18:0/0:0) + Isododecanoyl-CoA => Coenzyme A + TG(a-25:0/18:0/i-12:0); enzyme: Diacylglycerol O-acyltransferase 1 (DGAT1)

Linked pathways:
Glycolysis via Dihydroxyacetone phosphate

Proteins:
Glycerol-3-phosphate acyltransferase 1, mitochondrial (GPAM, Q9HCL2); Glycerol-3-phosphate dehydrogenase [NAD(+)], cytoplasmic (GPD1, P21695); 1-acyl-sn-glycerol-3-phosphate acyltransferase alpha (AGPAT1, Q99943); Diacylglycerol O-acyltransferase 1 (DGAT1, O75907); Phosphatidate phosphatase LPIN1 (LPIN1, Q14693)

Metabolites:
Anteisopentacosanoyl-CoA; Coenzyme A; DG(a-25:0/18:0/0:0); Dihydroxyacetone phosphate; Glycerol 3-phosphate; Hydrogen Ion; Isododecanoyl-CoA; LPA(a-25:0/0:0); NAD; NADH; PA(a-25:0/18:0); Phosphate; Stearoyl-CoA; TG(a-25:0/18:0/i-12:0); Water

Summary:
A triglyceride (TG, triacylglycerol, TAG, or triacylglyceride) is an ester derived from glycerol and three fatty acids. Triglycerides are the main constituents of body fat in humans and other animals, as well as vegetable fat. They are also present in the blood to enable the bidirectional transference of adipose fat and blood glucose from the liver, and are a major component of human skin oils. (Wikipedia) De novo biosynthesis of triglycerides is also known as the phosphatidic acid pathway, and it is mainly associated with the liver and adipose tissue. All membrane-localized enzymes are coloured dark green in the image. First, dihydroxyacetone phosphate (or glycerone phosphate) from glycolysis is used by the cytosolic enzyme glycerol-3-phosphate dehydrogenase [NAD(+)] to synthesize sn-glycerol 3-phosphate. Second, the mitochondrial outer membrane enzyme glycerol-3-phosphate acyltransferase esterifies an acyl-group to the sn-1 position of sn-glycerol 3-phosphate to form 1-acyl-sn-glycerol 3-phosphate (lysophosphatidic acid or LPA). The next three steps are localized to the endoplasmic reticulum membrane. The enzyme 1-acyl-sn-glycerol-3-phosphate acyltransferase converts LPA into phosphatidic acid (1,2-diacyl-sn-glycerol 3-phosphate) by esterifying an acyl-group to the sn-2 position of the glycerol backbone. Next, magnesium-dependent phosphatidate phosphatase catalyzes the conversion of phosphatidic acid into diacylglycerol. Last, the enzyme diacylglycerol O-acyltransferase synthesizes triacylglycerol from diacylglycerol and a fatty acyl-CoA.

References:
PMID 18238778, PMID 21873652, PMID 16214399, PMID 8944226, PMID 24549054, PMID 7772607, PMID 14702039, PMID 17974005

Pathway: De Novo Triacylglycerol Biosynthesis TG(a-25:0/18:0/i-12:0) (SMP0038955, PW039859)